A KEGG organism pathway
Organism: Escherichia coli KO11FL (Prokaryotes > Bacteria > Enterobacteria > Escherichia) (part 2 of 10)
Genes are placed on KEGG's reference pathway by orthology. The organism may not use every step.

[Reaction sequence 5]
(11) 1-(5'-Phosphoribosyl)-5-formamido-4-imidazolecarboxamide <=> IMP. IMP + H2O <=> 1-(5'-Phosphoribosyl)-5-formamido-4-imidazolecarboxamide (R01127, EC 3.5.4.10). Catalysed by phosphoribosylaminoimidazolecarboxamide formyltransferase / IMP cyclohydrolase: purH.

[Reaction sequence 6]
(1) beta-D-Glucose 6-phosphate <=> D-Glucono-1,5-lactone 6-phosphate. beta-D-Glucose 6-phosphate + NADP+ <=> D-Glucono-1,5-lactone 6-phosphate + NADPH + H+ (R02736, EC 1.1.1.363, 1.1.1.49). Catalysed by glucose-6-phosphate 1-dehydrogenase: zwf (KO11_13445). Alternatively: beta-D-Glucose 6-phosphate + NAD+ <=> D-Glucono-1,5-lactone 6-phosphate + NADH + H+ (R10907, EC 1.1.1.363). Catalysed by glucose-6-phosphate 1-dehydrogenase: zwf.
(2) D-Glucono-1,5-lactone 6-phosphate <=> 6-Phospho-D-gluconate. D-Glucono-1,5-lactone 6-phosphate + H2O <=> 6-Phospho-D-gluconate (R02035, EC 3.1.1.31). Catalysed by 6-phosphogluconolactonase: pgl (KO11_19945).
(3) 6-Phospho-D-gluconate <=> D-Ribulose 5-phosphate. 6-Phospho-D-gluconate + NADP+ <=> D-Ribulose 5-phosphate + CO2 + NADPH + H+ (R01528, EC 1.1.1.44). Catalysed by 6-phosphogluconate dehydrogenase: gnd (KO11_12650). Alternatively: 6-Phospho-D-gluconate + NAD+ <=> D-Ribulose 5-phosphate + CO2 + NADH + H+ (R10221, EC 1.1.1.343). Catalysed by 6-phosphogluconate dehydrogenase: gnd.
(4) D-Ribulose 5-phosphate <=> D-Xylulose 5-phosphate (R01529, EC 5.1.3.1). Catalysed by ribulose-phosphate 3-epimerase: rpe (KO11_05870).
(5) From the product of step 3: D-Ribulose 5-phosphate <=> D-Ribose 5-phosphate. D-Ribose 5-phosphate <=> D-Ribulose 5-phosphate (R01056, EC 5.3.1.6). Catalysed by ribose 5-phosphate isomerase A: rpiA (KO11_08200); ribose 5-phosphate isomerase B: rpiB (KO11_01885).
(6) D-Ribose 5-phosphate + D-Xylulose 5-phosphate <=> Sedoheptulose 7-phosphate + D-Glyceraldehyde 3-phosphate. Sedoheptulose 7-phosphate + D-Glyceraldehyde 3-phosphate <=> D-Ribose 5-phosphate + D-Xylulose 5-phosphate (R01641, EC 2.2.1.1). Catalysed by transketolase: tktA (KO11_08075), tktB (KO11_10535).
(7) Sedoheptulose 7-phosphate + D-Glyceraldehyde 3-phosphate <=> D-Erythrose 4-phosphate + D-Fructose 6-phosphate (R08575, EC 2.2.1.2). Catalysed by transaldolase: talB (KO11_00045), talA (KO11_10540).
(8) D-Erythrose 4-phosphate + D-Xylulose 5-phosphate <=> D-Fructose 6-phosphate + D-Glyceraldehyde 3-phosphate. D-Fructose 6-phosphate + D-Glyceraldehyde 3-phosphate <=> D-Erythrose 4-phosphate + D-Xylulose 5-phosphate (R01067, EC 2.2.1.1). Catalysed by transketolase: tktA, tktB.
(9) D-Fructose 6-phosphate <=> alpha-D-Glucose 6-phosphate. alpha-D-Glucose 6-phosphate <=> D-Fructose 6-phosphate (R13199, EC 5.3.1.9). Catalysed by glucose-6-phosphate isomerase: pgi (KO11_02250).
(10) alpha-D-Glucose 6-phosphate <=> beta-D-Glucose 6-phosphate (R02739, EC 5.1.3.15, 5.3.1.9). Catalysed by glucose-6-phosphate 1-epimerase: yeaD (KO11_13825); glucose-6-phosphate isomerase: pgi.

[Reaction sequence 7]
(1) Pyruvate <=> (S)-2-Acetolactate. (S)-2-Acetolactate + CO2 <=> 2 Pyruvate (R00226, EC 2.2.1.6). Catalysed by acetolactate synthase I/II/III large subunit: ilvI (KO11_00375), ilvB (KO11_03385), ilvG (KO11_03850); acetolactate synthase I/III small subunit: ilvH (KO11_00380), ilvN (KO11_03380); acetolactate synthase II small subunit: ilvM (KO11_03855).
(2) (S)-2-Acetolactate <=> 3-Hydroxy-3-methyl-2-oxobutanoic acid (R05071, EC 1.1.1.86). Catalysed by ketol-acid reductoisomerase: ilvC (KO11_03880).
(3) 3-Hydroxy-3-methyl-2-oxobutanoic acid => (R)-2,3-Dihydroxy-3-methylbutanoate. (R)-2,3-Dihydroxy-3-methylbutanoate + NADP+ <=> 3-Hydroxy-3-methyl-2-oxobutanoic acid + NADPH + H+ (R04440, EC 1.1.1.86). Catalysed by ketol-acid reductoisomerase: ilvC.
  Alternative to steps 2-3: (S)-2-Acetolactate => (R)-2,3-Dihydroxy-3-methylbutanoate. (R)-2,3-Dihydroxy-3-methylbutanoate + NADP+ <=> (S)-2-Acetolactate + NADPH + H+ (R04439, EC 1.1.1.86). Catalysed by ketol-acid reductoisomerase: ilvC.
(4) (R)-2,3-Dihydroxy-3-methylbutanoate <=> 3-Methyl-2-oxobutanoic acid. (R)-2,3-Dihydroxy-3-methylbutanoate <=> 3-Methyl-2-oxobutanoic acid + H2O (R04441, EC 4.2.1.9). Catalysed by dihydroxy-acid dehydratase: ilvD (KO11_03865).
(5) 3-Methyl-2-oxobutanoic acid <=> L-Valine. L-Valine + 2-Oxoglutarate <=> 3-Methyl-2-oxobutanoic acid + L-Glutamate (R01214, EC 2.6.1.42). Catalysed by branched-chain amino acid aminotransferase: ilvE (KO11_03860).
(6) New starting compound: 2-Oxobutanoate <=> (S)-2-Aceto-2-hydroxybutanoate. Pyruvate + 2-Oxobutanoate <=> (S)-2-Aceto-2-hydroxybutanoate + CO2 (R08648, EC 2.2.1.6). Catalysed by acetolactate synthase I/II/III large subunit: ilvI, ilvB, ilvG; acetolactate synthase I/III small subunit: ilvH, ilvN; acetolactate synthase II small subunit: ilvM.
(7) (S)-2-Aceto-2-hydroxybutanoate <=> (R)-3-Hydroxy-3-methyl-2-oxopentanoate (R05069, EC 1.1.1.86). Catalysed by ketol-acid reductoisomerase: ilvC.
(8) (R)-3-Hydroxy-3-methyl-2-oxopentanoate => (R)-2,3-Dihydroxy-3-methylpentanoate. (R)-2,3-Dihydroxy-3-methylpentanoate + NADP+ <=> (R)-3-Hydroxy-3-methyl-2-oxopentanoate + NADPH + H+ (R05068, EC 1.1.1.86). Catalysed by ketol-acid reductoisomerase: ilvC.
(9) (R)-2,3-Dihydroxy-3-methylpentanoate <=> (S)-3-Methyl-2-oxopentanoic acid. (R)-2,3-Dihydroxy-3-methylpentanoate <=> (S)-3-Methyl-2-oxopentanoic acid + H2O (R05070, EC 4.2.1.9). Catalysed by dihydroxy-acid dehydratase: ilvD.
(10) (S)-3-Methyl-2-oxopentanoic acid <=> L-Isoleucine. L-Isoleucine + 2-Oxoglutarate <=> (S)-3-Methyl-2-oxopentanoic acid + L-Glutamate (R02199, EC 2.6.1.42). Catalysed by branched-chain amino acid aminotransferase: ilvE.

[Reaction sequence 8]
(1) L-Glutamate <=> L-Glutamyl-tRNA(Glu). tRNA(Glu) + L-Glutamate + ATP <=> L-Glutamyl-tRNA(Glu) + Diphosphate + AMP (R05578, EC 6.1.1.17). Catalysed by glutamyl-tRNA synthetase: gltX (KO11_10780).
(2) L-Glutamyl-tRNA(Glu) <=> (S)-4-Amino-5-oxopentanoate. L-Glutamyl-tRNA(Glu) + NADPH + H+ <=> (S)-4-Amino-5-oxopentanoate + tRNA(Glu) + NADP+ (R04109, EC 1.2.1.70). Catalysed by glutamyl-tRNA reductase: hemA (KO11_16770).
(3) (S)-4-Amino-5-oxopentanoate <=> 5-Aminolevulinate. 5-Aminolevulinate <=> (S)-4-Amino-5-oxopentanoate (R02272, EC 5.4.3.8). Catalysed by glutamate-1-semialdehyde 2,1-aminomutase: hemL (KO11_00750).
(4) 5-Aminolevulinate <=> Porphobilinogen. 2 5-Aminolevulinate <=> Porphobilinogen + 2 H2O (R00036, EC 4.2.1.24). Catalysed by porphobilinogen synthase: hemB (KO11_21750).
(5) Porphobilinogen <=> Hydroxymethylbilane. 4 Porphobilinogen + H2O <=> Hydroxymethylbilane + 4 Ammonia (R00084, EC 2.5.1.61). Catalysed by hydroxymethylbilane synthase: hemC (KO11_04020).
(6) Hydroxymethylbilane <=> Uroporphyrinogen III. Hydroxymethylbilane <=> Uroporphyrinogen III + H2O (R03165, EC 4.2.1.75). Catalysed by uroporphyrinogen-III synthase: hemD (KO11_04015).
(7) Uroporphyrinogen III <=> Coproporphyrinogen III. Uroporphyrinogen III <=> Coproporphyrinogen III + 4 CO2 (R03197, EC 4.1.1.37). Catalysed by uroporphyrinogen decarboxylase: hemE (KO11_02385).
(8) Coproporphyrinogen III <=> Protoporphyrinogen IX. Coproporphyrinogen III + Oxygen <=> Protoporphyrinogen IX + 2 CO2 + 2 H2O (R03220, EC 1.3.3.3). Catalysed by coproporphyrinogen III oxidase: hemF (KO11_10635). Alternatively: Coproporphyrinogen III + 2 S-Adenosyl-L-methionine <=> Protoporphyrinogen IX + 2 CO2 + 2 L-Methionine + 2 5'-Deoxyadenosine (R06895, EC 1.3.98.3). Catalysed by oxygen-independent coproporphyrinogen III oxidase: hemN (KO11_04330).
(9) Protoporphyrinogen IX <=> Protoporphyrin. Protoporphyrinogen IX + 3 Quinone <=> Protoporphyrin + 3 Hydroquinone (R09489, EC 1.3.5.3). Catalysed by menaquinone-dependent protoporphyrinogen oxidase: hemG (KO11_04260).
(10) Protoporphyrin <=> Heme. Protoporphyrin + Fe2+ <=> Heme + 2 H+ (R00310, EC 4.98.1.1). Catalysed by protoporphyrin/coproporphyrin ferrochelatase: hemH (KO11_21205).

[Reaction sequence 9]
(1) 5-Phospho-alpha-D-ribose 1-diphosphate <=> 1-(5-Phospho-D-ribosyl)-ATP. 1-(5-Phospho-D-ribosyl)-ATP + Diphosphate <=> ATP + 5-Phospho-alpha-D-ribose 1-diphosphate (R01071, EC 2.4.2.17). Catalysed by ATP phosphoribosyltransferase: hisG (KO11_12700).
(2) 1-(5-Phospho-D-ribosyl)-ATP <=> Phosphoribosyl-AMP. 1-(5-Phospho-D-ribosyl)-ATP + H2O <=> Phosphoribosyl-AMP + Diphosphate (R04035, EC 3.6.1.31). Catalysed by phosphoribosyl-AMP cyclohydrolase / phosphoribosyl-ATP pyrophosphohydrolase: hisI (KO11_12665).
(3) Phosphoribosyl-AMP <=> 5-(5-Phospho-D-ribosylaminoformimino)-1-(5-phosphoribosyl)-imidazole-4-carboxamide. Phosphoribosyl-AMP + H2O <=> 5-(5-Phospho-D-ribosylaminoformimino)-1-(5-phosphoribosyl)-imidazole-4-carboxamide (R04037, EC 3.5.4.19). Catalysed by phosphoribosyl-AMP cyclohydrolase / phosphoribosyl-ATP pyrophosphohydrolase: hisI.
(4) 5-(5-Phospho-D-ribosylaminoformimino)-1-(5-phosphoribosyl)-imidazole-4-carboxamide <=> N-(5'-Phospho-D-1'-ribulosylformimino)-5-amino-1-(5''-phospho-D-ribosyl)-4-imidazolecarboxamide (R04640, EC 5.3.1.16). Catalysed by phosphoribosylformimino-5-aminoimidazole carboxamide ribotide isomerase: hisA (KO11_12675).
(5) N-(5'-Phospho-D-1'-ribulosylformimino)-5-amino-1-(5''-phospho-D-ribosyl)-4-imidazolecarboxamide <=> D-erythro-1-(Imidazol-4-yl)glycerol 3-phosphate. N-(5'-Phospho-D-1'-ribulosylformimino)-5-amino-1-(5''-phospho-D-ribosyl)-4-imidazolecarboxamide + L-Glutamine <=> D-erythro-1-(Imidazol-4-yl)glycerol 3-phosphate + 1-(5'-Phosphoribosyl)-5-amino-4-imidazolecarboxamide + L-Glutamate (R04558, EC 4.3.2.10). Catalysed by imidazole glycerol-phosphate synthase subunit HisF: hisF (KO11_12670); imidazole glycerol-phosphate synthase subunit HisH: hisH (KO11_12680).
(6) D-erythro-1-(Imidazol-4-yl)glycerol 3-phosphate <=> 3-(Imidazol-4-yl)-2-oxopropyl phosphate. D-erythro-1-(Imidazol-4-yl)glycerol 3-phosphate <=> 3-(Imidazol-4-yl)-2-oxopropyl phosphate + H2O (R03457, EC 4.2.1.19). Catalysed by imidazoleglycerol-phosphate dehydratase / histidinol-phosphatase: hisB (KO11_12685).
(7) 3-(Imidazol-4-yl)-2-oxopropyl phosphate <=> L-Histidinol phosphate. L-Histidinol phosphate + 2-Oxoglutarate <=> 3-(Imidazol-4-yl)-2-oxopropyl phosphate + L-Glutamate (R03243, EC 2.6.1.9). Catalysed by histidinol-phosphate aminotransferase: hisC (KO11_12690).
(8) L-Histidinol phosphate <=> L-Histidinol. L-Histidinol phosphate + H2O <=> L-Histidinol + Orthophosphate (R03013, EC 3.1.3.15). Catalysed by imidazoleglycerol-phosphate dehydratase / histidinol-phosphatase: hisB.
(9) L-Histidinol <=> L-Histidinal. L-Histidinol + NAD+ <=> L-Histidinal + NADH + H+ (R03012, EC 1.1.1.23). Catalysed by histidinol dehydrogenase: hisD (KO11_12695).
(10) L-Histidinal <=> L-Histidine. L-Histidinal + H2O + NAD+ <=> L-Histidine + NADH + H+ (R01163, EC 1.1.1.23). Catalysed by histidinol dehydrogenase: hisD.

[Reaction sequence 10]
(1) UDP-N-acetyl-alpha-D-glucosamine <=> UDP-3-O-(3-hydroxytetradecanoyl)-N-acetylglucosamine. (3R)-3-Hydroxytetradecanoyl-[acyl-carrier protein] + UDP-N-acetyl-alpha-D-glucosamine <=> Acyl-carrier protein + UDP-3-O-(3-hydroxytetradecanoyl)-N-acetylglucosamine (R04567, EC 2.3.1.129). Catalysed by UDP-N-acetylglucosamine acyltransferase: lpxA (KO11_00875).
(2) UDP-3-O-(3-hydroxytetradecanoyl)-N-acetylglucosamine <=> UDP-3-O-(3-hydroxytetradecanoyl)-D-glucosamine. UDP-3-O-(3-hydroxytetradecanoyl)-N-acetylglucosamine + H2O <=> UDP-3-O-(3-hydroxytetradecanoyl)-D-glucosamine + Acetate (R04587, EC 3.5.1.108). Catalysed by UDP-3-O-[3-hydroxymyristoyl] N-acetylglucosamine deacetylase: lpxC (KO11_00465).
(3) UDP-3-O-(3-hydroxytetradecanoyl)-D-glucosamine <=> UDP-2,3-bis(3-hydroxytetradecanoyl)glucosamine. UDP-3-O-(3-hydroxytetradecanoyl)-D-glucosamine + (3R)-3-Hydroxytetradecanoyl-[acyl-carrier protein] <=> UDP-2,3-bis(3-hydroxytetradecanoyl)glucosamine + Acyl-carrier protein (R04550, EC 2.3.1.191). Catalysed by UDP-3-O-[3-hydroxymyristoyl] glucosamine N-acyltransferase: lpxD (KO11_00865).
(4) UDP-2,3-bis(3-hydroxytetradecanoyl)glucosamine <=> Lipid X. UDP-2,3-bis(3-hydroxytetradecanoyl)glucosamine + H2O <=> UMP + Lipid X (R04549, EC 3.6.1.54). Catalysed by UDP-2,3-diacylglucosamine hydrolase: lpxH (KO11_20970).
(5) UDP-2,3-bis(3-hydroxytetradecanoyl)glucosamine + Lipid X <=> Lipid A disaccharide. UDP-2,3-bis(3-hydroxytetradecanoyl)glucosamine + Lipid X <=> UDP + Lipid A disaccharide (R04606, EC 2.4.1.182). Catalysed by lipid-A-disaccharide synthase: lpxB (KO11_00880).
(6) Lipid A disaccharide <=> 2,3,2'3'-Tetrakis(3-hydroxytetradecanoyl)-D-glucosaminyl-1,6-beta-D-glucosamine 1,4'-bisphosphate. ATP + Lipid A disaccharide <=> ADP + 2,3,2'3'-Tetrakis(3-hydroxytetradecanoyl)-D-glucosaminyl-1,6-beta-D-glucosamine 1,4'-bisphosphate (R04657, EC 2.7.1.130). Catalysed by tetraacyldisaccharide 4'-kinase: lpxK (KO11_18155).
(7) 2,3,2'3'-Tetrakis(3-hydroxytetradecanoyl)-D-glucosaminyl-1,6-beta-D-glucosamine 1,4'-bisphosphate <=> 3-Deoxy-D-manno-octulosonyl-lipid IV(A). 2,3,2'3'-Tetrakis(3-hydroxytetradecanoyl)-D-glucosaminyl-1,6-beta-D-glucosamine 1,4'-bisphosphate + CMP-3-deoxy-D-manno-octulosonate <=> 3-Deoxy-D-manno-octulosonyl-lipid IV(A) + CMP (R04658, EC 2.4.99.12). Catalysed by 3-deoxy-D-manno-octulosonic-acid transferase: waaA (KO11_04535).
(8) 3-Deoxy-D-manno-octulosonyl-lipid IV(A) <=> KDO2-lipid IVA. 3-Deoxy-D-manno-octulosonyl-lipid IV(A) + CMP-3-deoxy-D-manno-octulosonate <=> KDO2-lipid IVA + CMP (R05074, EC 2.4.99.13). Catalysed by 3-deoxy-D-manno-octulosonic-acid transferase: waaA.
(9) KDO2-lipid IVA <=> Lauroyl-KDO2-lipid IV(A). Dodecanoyl-[acyl-carrier protein] + KDO2-lipid IVA <=> Lauroyl-KDO2-lipid IV(A) + Acyl-carrier protein (R05146, EC 2.3.1.241). Catalysed by Kdo2-lipid IVA lauroyltransferase/acyltransferase: lpxL (KO11_17460).
(10) Lauroyl-KDO2-lipid IV(A) <=> KDO2-lipid A. Tetradecanoyl-[acp] + Lauroyl-KDO2-lipid IV(A) <=> KDO2-lipid A + Acyl-carrier protein (R05075, EC 2.3.1.243). Catalysed by lauroyl-Kdo2-lipid IVA myristoyltransferase: lpxM (KO11_13425).

[Reaction sequence 11]
(1) alpha-D-Glucose <=> alpha-D-Glucose 6-phosphate. ATP + alpha-D-Glucose <=> ADP + alpha-D-Glucose 6-phosphate (R01786, EC 2.7.1.2). Catalysed by glucokinase: glk (KO11_10820).
(2) alpha-D-Glucose 6-phosphate <=> D-Fructose 6-phosphate. Reaction R13199 (pgi), as in step 9 of reaction sequence 6.
(3) D-Fructose 6-phosphate <=> D-Fructose 1,6-bisphosphate. ATP + D-Fructose 6-phosphate <=> ADP + D-Fructose 1,6-bisphosphate (R00756, EC 2.7.1.11). Catalysed by 6-phosphofructokinase 1: pfkA (KO11_02775); 6-phosphofructokinase 2: pfkB (KO11_14125).
(4) D-Fructose 1,6-bisphosphate <=> Glycerone phosphate + D-Glyceraldehyde 3-phosphate (R01068, EC 4.1.2.13). Catalysed by fructose-bisphosphate aldolase, class II: fbaA (KO11_08145); fructose-bisphosphate aldolase, class I: fbaB (KO11_12135).
(5) Glycerone phosphate <=> D-Glyceraldehyde 3-phosphate. D-Glyceraldehyde 3-phosphate <=> Glycerone phosphate (R01015, EC 5.3.1.1). Catalysed by triosephosphate isomerase (TIM): tpiA (KO11_02760).
(6) D-Glyceraldehyde 3-phosphate <=> 3-Phospho-D-glyceroyl phosphate. D-Glyceraldehyde 3-phosphate + Orthophosphate + NAD+ <=> 3-Phospho-D-glyceroyl phosphate + NADH + H+ (R01061, EC 1.2.1.12). Catalysed by glyceraldehyde 3-phosphate dehydrogenase (phosphorylating): gapA (KO11_13830), gapC (KO11_15315).
(7) 3-Phospho-D-glyceroyl phosphate <=> 3-Phospho-D-glycerate. ATP + 3-Phospho-D-glycerate <=> ADP + 3-Phospho-D-glyceroyl phosphate (R01512, EC 2.7.2.3). Catalysed by phosphoglycerate kinase: pgk (KO11_08140).
(8) 3-Phospho-D-glycerate <=> 2-Phospho-D-glycerate. 2-Phospho-D-glycerate <=> 3-Phospho-D-glycerate (R01518, EC 5.4.2.11, 5.4.2.12). Catalysed by 2,3-bisphosphoglycerate-dependent phosphoglycerate mutase: gpmA (KO11_20005); 2,3-bisphosphoglycerate-independent phosphoglycerate mutase: gpmM (KO11_04625); 2,3-bisphosphoglycerate-dependent phosphoglycerate mutase: ytjC (KO11_23615).
(9) 2-Phospho-D-glycerate <=> Phosphoenolpyruvate. 2-Phospho-D-glycerate <=> Phosphoenolpyruvate + H2O (R00658, EC 4.2.1.11). Catalysed by enolase 1/2/3: eno (KO11_09070).
(10) Phosphoenolpyruvate <=> Pyruvate. ATP + Pyruvate <=> ADP + Phosphoenolpyruvate (R00200, EC 2.7.1.40). Catalysed by pyruvate kinase: pykA (KO11_13430), pykF (KO11_14365).

[Reaction sequence 12]
(1) L-Aspartate <=> 4-Phospho-L-aspartate. ATP + L-Aspartate <=> ADP + 4-Phospho-L-aspartate (R00480, EC 2.7.2.4). Catalysed by aspartate kinase: lysC (KO11_02255); bifunctional aspartokinase / homoserine dehydrogenase 1: thrA (KO11_00010); bifunctional aspartokinase / homoserine dehydrogenase 2: metL (KO11_02630).
(2) 4-Phospho-L-aspartate <=> L-Aspartate 4-semialdehyde. L-Aspartate 4-semialdehyde + Orthophosphate + NADP+ <=> 4-Phospho-L-aspartate + NADPH + H+ (R02291, EC 1.2.1.11). Catalysed by aspartate-semialdehyde dehydrogenase: asd (KO11_05600).
(3) L-Aspartate 4-semialdehyde <=> (2S,4S)-4-Hydroxy-2,3,4,5-tetrahydrodipicolinate. L-Aspartate 4-semialdehyde + Pyruvate <=> (2S,4S)-4-Hydroxy-2,3,4,5-tetrahydrodipicolinate + H2O (R10147, EC 4.3.3.7). Catalysed by 4-hydroxy-tetrahydrodipicolinate synthase: dapA (KO11_10450).
(4) (2S,4S)-4-Hydroxy-2,3,4,5-tetrahydrodipicolinate <=> 2,3,4,5-Tetrahydrodipicolinate. 2,3,4,5-Tetrahydrodipicolinate + NAD+ + H2O <=> (2S,4S)-4-Hydroxy-2,3,4,5-tetrahydrodipicolinate + NADH + H+ (R04198, EC 1.17.1.8). Catalysed by 4-hydroxy-tetrahydrodipicolinate reductase: dapB (KO11_00155). Alternatively: 2,3,4,5-Tetrahydrodipicolinate + NADP+ + H2O <=> (2S,4S)-4-Hydroxy-2,3,4,5-tetrahydrodipicolinate + NADPH + H+ (R04199, EC 1.17.1.8). Catalysed by 4-hydroxy-tetrahydrodipicolinate reductase: dapB.
(5) 2,3,4,5-Tetrahydrodipicolinate <=> N-Succinyl-2-L-amino-6-oxoheptanedioate. Succinyl-CoA + 2,3,4,5-Tetrahydrodipicolinate + H2O <=> CoA + N-Succinyl-2-L-amino-6-oxoheptanedioate (R04365, EC 2.3.1.117). Catalysed by 2,3,4,5-tetrahydropyridine-2,6-dicarboxylate N-succinyltransferase: dapD (KO11_00800).
(6) N-Succinyl-2-L-amino-6-oxoheptanedioate <=> N-Succinyl-LL-2,6-diaminoheptanedioate. N-Succinyl-LL-2,6-diaminoheptanedioate + 2-Oxoglutarate <=> N-Succinyl-2-L-amino-6-oxoheptanedioate + L-Glutamate (R04475, EC 2.6.1.17). Catalysed by acetylornithine/N-succinyldiaminopimelate aminotransferase: argD (KO11_06000).
(7) N-Succinyl-LL-2,6-diaminoheptanedioate <=> LL-2,6-Diaminoheptanedioate. N-Succinyl-LL-2,6-diaminoheptanedioate + H2O <=> Succinate + LL-2,6-Diaminoheptanedioate (R02734, EC 3.5.1.18). Catalysed by succinyl-diaminopimelate desuccinylase: dapE (KO11_10495).
(8) LL-2,6-Diaminoheptanedioate <=> meso-2,6-Diaminoheptanedioate (R02735, EC 5.1.1.7). Catalysed by diaminopimelate epimerase: dapF (KO11_04045).
(9) meso-2,6-Diaminoheptanedioate <=> L-Lysine. meso-2,6-Diaminoheptanedioate <=> L-Lysine + CO2 (R00451, EC 4.1.1.20). Catalysed by diaminopimelate decarboxylase: lysA (KO11_08615).

[Reaction sequence 13 (genes listed for only part of it)]
(1) L-Aspartate <=> 4-Phospho-L-aspartate. Reaction R00480 (lysC, thrA, metL), as in step 1 of reaction sequence 12.
(2) 4-Phospho-L-aspartate <=> L-Aspartate 4-semialdehyde. Reaction R02291 (asd), as in step 2 of reaction sequence 12.
(3) L-Aspartate 4-semialdehyde <=> L-Homoserine. L-Homoserine + NAD+ <=> L-Aspartate 4-semialdehyde + NADH + H+ (R01773, EC 1.1.1.3). Catalysed by bifunctional aspartokinase / homoserine dehydrogenase 1: thrA; bifunctional aspartokinase / homoserine dehydrogenase 2: metL. Alternatively: L-Homoserine + NADP+ <=> L-Aspartate 4-semialdehyde + NADPH + H+ (R01775, EC 1.1.1.3). Catalysed by bifunctional aspartokinase / homoserine dehydrogenase 1: thrA; bifunctional aspartokinase / homoserine dehydrogenase 2: metL.
(4) L-Homoserine <=> O-Succinyl-L-homoserine. Succinyl-CoA + L-Homoserine <=> CoA + O-Succinyl-L-homoserine (R01777, EC 2.3.1.46). Catalysed by homoserine O-succinyltransferase/O-acetyltransferase: metA (KO11_02330).
(5) O-Succinyl-L-homoserine <=> L-Cystathionine. O-Succinyl-L-homoserine + L-Cysteine <=> L-Cystathionine + Succinate (R03260, EC 2.5.1.48). Catalysed by cystathionine gamma-synthase: metB (KO11_02635).
(6) From the product of step 3: L-Homoserine <=> O-Phospho-L-homoserine. ATP + L-Homoserine <=> ADP + O-Phospho-L-homoserine (R01771, EC 2.7.1.39). Catalysed by homoserine kinase: thrB (KO11_00015).
(7) O-Phospho-L-homoserine <=> L-Cystathionine. Reaction R13363. No gene is listed for this step.
(8) L-Cystathionine <=> L-Homocysteine. L-Cystathionine + H2O <=> L-Homocysteine + Ammonia + Pyruvate (R01286, EC 4.4.1.13). Catalysed by cysteine-S-conjugate beta-lyase: metC (KO11_07645); cysteine-S-conjugate beta-lyase: malY (KO11_14640).
(9) L-Homocysteine <=> L-Methionine. 5-Methyltetrahydrofolate + L-Homocysteine <=> Tetrahydrofolate + L-Methionine (R00946, EC 2.1.1.13). Catalysed by 5-methyltetrahydrofolate--homocysteine methyltransferase: metH (KO11_02300). Alternatively: 5-Methyltetrahydropteroyltri-L-glutamate + L-Homocysteine <=> Tetrahydropteroyltri-L-glutamate + L-Methionine (R04405, EC 2.1.1.14). Catalysed by 5-methyltetrahydropteroyltriglutamate--homocysteine methyltransferase: metE (KO11_04160).

[Reaction sequence 14]
(1) Malonyl-[acyl-carrier protein] <=> Malonyl-[acp] methyl ester. S-Adenosyl-L-methionine + Malonyl-[acyl-carrier protein] <=> S-Adenosyl-L-homocysteine + Malonyl-[acp] methyl ester (R09543, EC 2.1.1.197). Catalysed by malonyl-CoA O-methyltransferase: bioC (KO11_19895).
(2) Malonyl-[acp] methyl ester <=> 3-Ketoglutaryl-[acp] methyl ester. Malonyl-[acp] methyl ester + Malonyl-[acyl-carrier protein] <=> 3-Ketoglutaryl-[acp] methyl ester + CO2 + Acyl-carrier protein (R10115, EC 2.3.1.179, 2.3.1.41). Catalysed by 3-oxoacyl-[acyl-carrier-protein] synthase I: fabB; 3-oxoacyl-[acyl-carrier-protein] synthase II: fabF.
(3) 3-Ketoglutaryl-[acp] methyl ester <=> 3-Hydroxyglutaryl-[acp] methyl ester. 3-Ketoglutaryl-[acp] methyl ester + NADPH + H+ <=> 3-Hydroxyglutaryl-[acp] methyl ester + NADP+ (R10116, EC 1.1.1.100). Catalysed by 3-oxoacyl-[acyl-carrier protein] reductase: fabG.
(4) 3-Hydroxyglutaryl-[acp] methyl ester <=> Enoylglutaryl-[acp] methyl ester. 3-Hydroxyglutaryl-[acp] methyl ester <=> Enoylglutaryl-[acp] methyl ester + H2O (R10117, EC 4.2.1.59). Catalysed by 3-hydroxyacyl-[acyl-carrier-protein] dehydratase: fabZ.
(5) Enoylglutaryl-[acp] methyl ester <=> Glutaryl-[acp] methyl ester. Enoylglutaryl-[acp] methyl ester + NADPH + H+ <=> Glutaryl-[acp] methyl ester + NADP+ (R10118, EC 1.3.1.10). Catalysed by enoyl-[acyl-carrier protein] reductase I: fabI.
(6) Glutaryl-[acp] methyl ester <=> 3-Ketopimeloyl-[acp] methyl ester. Glutaryl-[acp] methyl ester + Malonyl-[acyl-carrier protein] <=> 3-Ketopimeloyl-[acp] methyl ester + CO2 + Acyl-carrier protein (R10119, EC 2.3.1.179, 2.3.1.41). Catalysed by 3-oxoacyl-[acyl-carrier-protein] synthase I: fabB; 3-oxoacyl-[acyl-carrier-protein] synthase II: fabF.
(7) 3-Ketopimeloyl-[acp] methyl ester <=> 3-Hydroxypimeloyl-[acp] methyl ester. 3-Ketopimeloyl-[acp] methyl ester + NADPH + H+ <=> 3-Hydroxypimeloyl-[acp] methyl ester + NADP+ (R10120, EC 1.1.1.100). Catalysed by 3-oxoacyl-[acyl-carrier protein] reductase: fabG.
(8) 3-Hydroxypimeloyl-[acp] methyl ester <=> Enoylpimeloyl-[acp] methyl ester. 3-Hydroxypimeloyl-[acp] methyl ester <=> Enoylpimeloyl-[acp] methyl ester + H2O (R10121, EC 4.2.1.59). Catalysed by 3-hydroxyacyl-[acyl-carrier-protein] dehydratase: fabZ.
(9) Enoylpimeloyl-[acp] methyl ester <=> Pimeloyl-[acyl-carrier protein] methyl ester. Enoylpimeloyl-[acp] methyl ester + NADPH + H+ <=> Pimeloyl-[acyl-carrier protein] methyl ester + NADP+ (R10122, EC 1.3.1.10). Catalysed by enoyl-[acyl-carrier protein] reductase I: fabI.
(10) Pimeloyl-[acyl-carrier protein] methyl ester <=> Pimeloyl-[acyl-carrier protein]. Pimeloyl-[acyl-carrier protein] methyl ester + H2O <=> Pimeloyl-[acyl-carrier protein] + Methanol (R09725, EC 3.1.1.85). Catalysed by pimeloyl-[acyl-carrier protein] methyl ester esterase: bioH (KO11_05725).

[Reaction sequence 15]
(1) GTP <=> 2,5-Diamino-6-(5-phospho-D-ribosylamino)pyrimidin-4(3H)-one. GTP + 4 H2O <=> Formate + 2,5-Diamino-6-(5-phospho-D-ribosylamino)pyrimidin-4(3H)-one + 2 Orthophosphate (R00425, EC 3.5.4.25). Catalysed by GTP cyclohydrolase II: ribA (KO11_16435).
(2) 2,5-Diamino-6-(5-phospho-D-ribosylamino)pyrimidin-4(3H)-one <=> 5-Amino-6-(5'-phosphoribosylamino)uracil. 2,5-Diamino-6-(5-phospho-D-ribosylamino)pyrimidin-4(3H)-one + H2O <=> 5-Amino-6-(5'-phosphoribosylamino)uracil + Ammonia (R03459, EC 3.5.4.26). Catalysed by diaminohydroxyphosphoribosylaminopyrimidine deaminase / 5-amino-6-(5-phosphoribosylamino)uracil reductase: ribD (KO11_21530).
(3) 5-Amino-6-(5'-phosphoribosylamino)uracil <=> 5-Amino-6-(5'-phospho-D-ribitylamino)uracil. 5-Amino-6-(5'-phospho-D-ribitylamino)uracil + NADP+ <=> 5-Amino-6-(5'-phosphoribosylamino)uracil + NADPH + H+ (R03458, EC 1.1.1.193). Catalysed by diaminohydroxyphosphoribosylaminopyrimidine deaminase / 5-amino-6-(5-phosphoribosylamino)uracil reductase: ribD.
(4) 5-Amino-6-(5'-phospho-D-ribitylamino)uracil <=> 5-Amino-6-(1-D-ribitylamino)uracil. 5-Amino-6-(5'-phospho-D-ribitylamino)uracil + H2O <=> 5-Amino-6-(1-D-ribitylamino)uracil + Orthophosphate (R07280, EC 3.1.3.104). Catalysed by FMN hydrolase / 5-amino-6-(5-phospho-D-ribitylamino)uracil phosphatase: KO11_19550; FMN hydrolase / 5-amino-6-(5-phospho-D-ribitylamino)uracil phosphatase: yigB (KO11_04060).
(5) New starting compound: D-Ribulose 5-phosphate <=> L-3,4-Dihydroxybutan-2-one 4-phosphate. D-Ribulose 5-phosphate <=> L-3,4-Dihydroxybutan-2-one 4-phosphate + Formate (R07281, EC 4.1.99.12). Catalysed by 3,4-dihydroxy 2-butanone 4-phosphate synthase: ribB (KO11_07500).
(6) 5-Amino-6-(1-D-ribitylamino)uracil + L-3,4-Dihydroxybutan-2-one 4-phosphate <=> 6,7-Dimethyl-8-(D-ribityl)lumazine. 5-Amino-6-(1-D-ribitylamino)uracil + L-3,4-Dihydroxybutan-2-one 4-phosphate <=> 6,7-Dimethyl-8-(D-ribityl)lumazine + 2 H2O + Orthophosphate (R04457, EC 2.5.1.78). Catalysed by 6,7-dimethyl-8-ribityllumazine synthase: ribE (KO11_21525).
(7) 6,7-Dimethyl-8-(D-ribityl)lumazine <=> Riboflavin. 2 6,7-Dimethyl-8-(D-ribityl)lumazine <=> Riboflavin + 5-Amino-6-(1-D-ribitylamino)uracil (R00066, EC 2.5.1.9). Catalysed by riboflavin synthase: ribC (KO11_14425).
(8) Riboflavin <=> FMN. ATP + Riboflavin <=> ADP + FMN (R00549, EC 2.7.1.26). Catalysed by riboflavin kinase / FMN adenylyltransferase: ribF (KO11_00125).
(9) FMN <=> FAD. ATP + FMN <=> Diphosphate + FAD (R00161, EC 2.7.7.2). Catalysed by riboflavin kinase / FMN adenylyltransferase: ribF.

[Reaction sequence 16]
(1) Chorismate <=> Isochorismate (R01717, EC 5.4.4.2). Catalysed by isochorismate synthase: entC (KO11_20700); menaquinone-specific isochorismate synthase: menF (KO11_11355).
(2) Isochorismate <=> 2-Succinyl-5-enolpyruvyl-6-hydroxy-3-cyclohexene-1-carboxylate. Isochorismate + 2-Oxoglutarate <=> 2-Succinyl-5-enolpyruvyl-6-hydroxy-3-cyclohexene-1-carboxylate + CO2 (R08165, EC 2.2.1.9). Catalysed by 2-succinyl-5-enolpyruvyl-6-hydroxy-3-cyclohexene-1-carboxylate synthase: menD (KO11_11360).
(3) 2-Succinyl-5-enolpyruvyl-6-hydroxy-3-cyclohexene-1-carboxylate <=> (1R,6R)-6-Hydroxy-2-succinylcyclohexa-2,4-diene-1-carboxylate. 2-Succinyl-5-enolpyruvyl-6-hydroxy-3-cyclohexene-1-carboxylate <=> (1R,6R)-6-Hydroxy-2-succinylcyclohexa-2,4-diene-1-carboxylate + Pyruvate (R08166, EC 4.2.99.20). Catalysed by 2-succinyl-6-hydroxy-2,4-cyclohexadiene-1-carboxylate synthase: yfbB (KO11_11365).
(4) (1R,6R)-6-Hydroxy-2-succinylcyclohexa-2,4-diene-1-carboxylate <=> 2-Succinylbenzoate. 2-Succinylbenzoate + H2O <=> (1R,6R)-6-Hydroxy-2-succinylcyclohexa-2,4-diene-1-carboxylate (R04031, EC 4.2.1.113). Catalysed by o-succinylbenzoate synthase: menC (KO11_11375).
(5) 2-Succinylbenzoate <=> 2-Succinylbenzoyl-CoA. ATP + 2-Succinylbenzoate + CoA <=> AMP + Diphosphate + 2-Succinylbenzoyl-CoA (R04030, EC 6.2.1.26). Catalysed by o-succinylbenzoate---CoA ligase: menE (KO11_11380).
(6) 2-Succinylbenzoyl-CoA <=> 1,4-Dihydroxy-2-naphthoyl-CoA. 2-Succinylbenzoyl-CoA <=> 1,4-Dihydroxy-2-naphthoyl-CoA + H2O (R07263, EC 4.1.3.36). Catalysed by naphthoate synthase: menB (KO11_11370).
(7) 1,4-Dihydroxy-2-naphthoyl-CoA <=> 1,4-Dihydroxy-2-naphthoate. 1,4-Dihydroxy-2-naphthoyl-CoA + H2O <=> 1,4-Dihydroxy-2-naphthoate + CoA (R07262, EC 3.1.2.28). Catalysed by 1,4-dihydroxy-2-naphthoyl-CoA hydrolase: ydiI (KO11_14315).

Name of this pathway: Metabolic pathways - Escherichia coli KO11FL
KEGG pathway ekf01100
